AGORA2 Mycoplasma pneumoniae FH: Methionine and cysteine metabolism
Organism: Mycoplasma pneumoniae FH
5 reactions and 4 genes.
Reactions are grouped by the subsystem they have in other AGORA2 strains.

- S-Adenosyl-L-homocysteine + H2O <-> Adenosine + L-homocysteine in the cytoplasm. Adenosylhomocysteinase (EC 3.3.1.1), no gene assigned. MetaNetX MNXR578.
- 5-Methyltetrahydrofolate + L-homocysteine <-> H+ + L-methionine + 5,6,7,8-Tetrahydrofolate in the cytoplasm. 5-MethyltetrahydrofolateL-homocysteine S-methyltransferase (EC 2.1.1.13), no gene assigned. MetaNetX MNXR3495.
- ATP + H2O + L-methionine -> S-Adenosyl-L-methionine + phosphate + Diphosphate in the cytoplasm. Methionine Adenosyltransferase (EC 2.5.1.6), encoded by F539_RS00330. Rhea 21083; KEGG R00177; MetaNetX MNXR101407.
- L-Methionine Sulfoxide + Reduced thioredoxin <-> H2O + L-methionine + Oxidized thioredoxin in the cytoplasm. L-methionine-S-oxide reductase, reversible (EC 1.8.4.13, 1.8.4.14), encoded by F539_RS03445. MetaNetX MNXR83306.
- 3-Mercaptolactate + NAD+ <-> H+ + 3-mercaptopyruvate + NADH in the cytoplasm. 3-Mercaptolactate:NAD+ Oxidoreductase (EC 1.1.1.27), encoded by F539_RS03805 or EXC43_RS00060 [WP_010875031.1]. MetaNetX MNXR69411.